Phenylalanine metabolism in Clostridium perfringens (strain SM101 / Type A)
Subsystem of Path2Models BMID000000141369, a genome-scale metabolic model of Clostridium perfringens (strain SM101 / Type A). It holds 7 reactions and 11 genes.
The model assigns no subsystems; reactions are grouped by the KEGG pathway of their KEGG reaction, so a group may be only a fragment of its pathway. Arrows are two-way because the pipeline did not curate directions.

reaction | equation | compartment | EC | gene rule | PMID
L-Phenylalanine:2-oxoglutarate aminotransferase | 2-oxoglutarate + L-phenylalanine ⇌ keto-phenylpyruvate + L-glutamate | intracellular | 2.6.1.1, 2.6.1.24, 2.6.1.42, 2.6.1.5, 2.6.1.57, 2.6.1.58, 2.6.1.60, 2.6.1.7, 2.6.1.9 | CPR_1642 or MetaCyc_GI76_346_MONOMER or MetaCyc_GI76_721_MONOMER or MetaCyc_GI76_1653_MONOMER or MetaCyc_GI76_1885_MONOMER | -
L-phenylalanine:NAD+ oxidoreductase (deaminating) | H2O + NAD(+) + L-phenylalanine ⇌ H(+) + NADH(2-) + NH4(+) + keto-phenylpyruvate | intracellular | 1.4.1.20, 1.4.1.9 | CPR_1642 | -
(S)-3-hydroxyacyl-CoA:NAD+ oxidoreductase | H(+) + NADH(2-) + 3-oxoadipyl-CoA(5-) ⇌ 3-hydroxyadipyl-CoA + NAD(+) | intracellular | 1.1.1.157, 1.1.1.35 | CPR_2283 or MetaCyc_GI76_2298_MONOMER | -
acetaldehyde:NAD+ oxidoreductase (CoA-acetylating) | H(+) + NADH(2-) + acetyl-CoA(4-) ⇌ CoA + acetaldehyde + NAD(+) | intracellular | 1.2.1.10 | CPR_2540 or MetaCyc_GI76_2557_MONOMER | -
Phenylethylalcohol:NAD+ oxidoreductase | H(+) + NADH(2-) + phenylacetaldehyde ⇌ 2-phenylethanol + NAD(+) | intracellular | 1.1.1.1, 1.1.1.90 | MetaCyc_GI76_459_MONOMER or MetaCyc_GI76_945_MONOMER or MetaCyc_GI76_2557_MONOMER | -
L-Phenylalanine:oxygen oxidoreductase (deaminating) | H2O + dioxygen + L-phenylalanine ⇌ NH4(+) + keto-phenylpyruvate + hydrogen peroxide | intracellular | 1.4.3.2 | CPR_1642 | -
L-phenylalanine:pyruvate aminotransferase | pyruvate + L-phenylalanine ⇌ keto-phenylpyruvate + L-alanine zwitterion | intracellular | 2.6.1.58 | CPR_1642 | -

Genes: CPR_1642, MetaCyc_GI76_346_MONOMER, MetaCyc_GI76_721_MONOMER, MetaCyc_GI76_1653_MONOMER, MetaCyc_GI76_1885_MONOMER, CPR_2283, MetaCyc_GI76_2298_MONOMER, CPR_2540, MetaCyc_GI76_2557_MONOMER, MetaCyc_GI76_459_MONOMER, MetaCyc_GI76_945_MONOMER